AGORA2 Blautia hydrogenotrophica DSM 10507: Nucleotide salvage pathway
Organism: Blautia hydrogenotrophica DSM 10507
4 reactions and 3 genes.

1. Adenine Phosphoribosyltransferase (ADPT), EC 2.4.2.7, 2.4.2.8
   Adenine + 5-Phospho-alpha-D-ribose 1-diphosphate => AMP + Diphosphate  (cytosol)
   Genes: 476272.5.peg.47

2. Guanine Phosphoribosyltransferase (GUAPRT), EC 2.4.2.22, 2.4.2.7, 2.4.2.8
   Guanine + 5-Phospho-alpha-D-ribose 1-diphosphate => GMP + Diphosphate  (cytosol)
   Genes: 476272.5.peg.2118

3. Hypoxanthine Phosphoribosyltransferase (Hypoxanthine) (HXPRT), EC 2.4.2.8
   Hypoxanthine + 5-Phospho-alpha-D-ribose 1-diphosphate => IMP + Diphosphate  (cytosol)
   Genes: 476272.5.peg.2118

4. uracil phosphoribosyltransferase (UPPRT), EC 2.4.2.9
   5-Phospho-alpha-D-ribose 1-diphosphate + uracil => Diphosphate + UMP  (cytosol)
   Genes: 476272.5.peg.3238

Genes: 476272.5.peg.47, 476272.5.peg.2118, 476272.5.peg.3238